Pathway: Vitamin B6 metabolism - Mycolicibacterium sp. ELW1
KEGG pathway myce00750
Organism: Mycolicibacterium sp. ELW1
The steps and any description are KEGG's general ones. This genome's genes are matched to them by orthology.
Only part of this genome's gene assignments is listed here.
Class: Metabolism > Metabolism of cofactors and vitamins

[Reactions]
* D-Ribose 5-phosphate + D-Glyceraldehyde 3-phosphate + L-Glutamine => Pyridoxal phosphate. D-Ribose 5-phosphate + D-Glyceraldehyde 3-phosphate + L-Glutamine <=> Pyridoxal phosphate + L-Glutamate + 3 H2O + Orthophosphate (R10089, EC 4.3.3.6). Catalysed by pyridoxal 5'-phosphate synthase pdxS subunit: pdxS (ACRDU6_20890).
